iRJ1321_auto (svooss/iSO1949_N_oceanica-GEM): Sterol biosynthesis: Steroid biosynthesis
Organism: an organism or community that the file does not name
60 reactions and 19 genes.

- 3 H+ + 3 Reduced nicotinamide adenine dinucleotide phosphate + geranylgeranyl diphosphate <-> 3 NADP+ + Phytyl diphosphate in the chloroplast. geranylgeranyl diphosphate reductase, encoded by Naga_100207g6.
- H+ + Phytyl diphosphate + Homogentisate -> CO2 + Diphosphate + 2-Methyl-6-phytylquinol in the chloroplast. homogentisate phytyltransferase (EC 2.5.1.115), encoded by Naga_100225g6.
- S-Adenosyl-L-methionine + 2-Methyl-6-phytylquinol <-> H+ + S-Adenosyl-L-homocysteine + 2,3-Dimethyl-5-phytylquinol in the chloroplast. 2-methyl-6-phytylquinol methyltransferase, encoded by Naga_100741g3.
- 2 Farnesyl diphosphate -> Diphosphate + Presqualene diphosphate in the cytoplasm. farnesyl-diphosphate:farnesyl-diphosphate farnesyltransferase (EC 2.5.1.103), encoded by Naga_100571g1 or Naga_100093g4.
- H+ + Reduced nicotinamide adenine dinucleotide phosphate + Presqualene diphosphate -> Diphosphate + NADP+ + Squalene in the cytoplasm. presqualene-diphosphate diphosphate-lyase (reducing, squalene-forming), encoded by Naga_100093g4 or Naga_100571g1.
- H+ + Reduced nicotinamide adenine dinucleotide phosphate + Oxygen + Squalene <-> H2O + NADP+ + (S)-2,3-Epoxysqualene in the cytoplasm. Squalene epoxidase (NADP) (EC 1.14.13.132), encoded by Naga_100575g3.
- (S)-2,3-Epoxysqualene <-> Lanosterol in the cytoplasm. Lanosterol synthase (EC 5.4.99.7), encoded by Naga_101364g2.
- 2 H+ + 3 Reduced nicotinamide adenine dinucleotide phosphate + 3 Oxygen + Lanosterol -> 4 H2O + 3 NADP+ + Formate + 4,4-Dimethyl-5alpha-cholesta-8,14,24-trien-3beta-ol in the cytoplasm. sterol 14alpha-demethylase (EC 1.14.13.70), encoded by Naga_100403g3.
- H+ + Reduced nicotinamide adenine dinucleotide phosphate + 4,4-Dimethyl-5alpha-cholesta-8,14,24-trien-3beta-ol -> NADP+ + 4,4-Dimethyl-5alpha-cholesta-8,24-dien-3beta-ol in the cytoplasm. DELTA14-sterol reductase (EC 1.3.1.70), encoded by Naga_100010g9 or Naga_100023g24.
- 2 H+ + 3 Reduced nicotinamide adenine dinucleotide phosphate + 3 Oxygen + 4,4-Dimethyl-5alpha-cholesta-8,24-dien-3beta-ol -> 4 H2O + 3 NADP+ + 4alpha-Carboxy-4beta-methyl-5alpha-cholesta-8,24-dien-3beta-ol in the cytoplasm. methylsterol monooxygenase (EC 1.14.13.72), encoded by Naga_100030g32.
- NADP+ + 4alpha-Carboxy-4beta-methyl-5alpha-cholesta-8,24-dien-3beta-ol -> CO2 + Reduced nicotinamide adenine dinucleotide phosphate + 3-Keto-4-methylzymosterol in the cytoplasm. 3beta-hydroxysteroid-4alpha-carboxylate 3-dehydrogenase (decarboxylating) (EC 1.1.1.170), encoded by Naga_100046g20.
- H+ + Reduced nicotinamide adenine dinucleotide phosphate + 3-Keto-4-methylzymosterol -> NADP+ + 4alpha-methyl-zymosterol in the cytoplasm. 3beta-hydroxysteroid 3-dehydrogenase (EC 1.1.1.270), no gene assigned.
- 2 H+ + 3 Reduced nicotinamide adenine dinucleotide phosphate + 3 Oxygen + 4alpha-methyl-zymosterol -> 4 H2O + 3 NADP+ + 4alpha-carboxy-5alpha-cholesta-8,24-dien-3beta-ol in the cytoplasm. methylsterol monooxygenase (EC 1.14.13.72), encoded by Naga_100030g32.
- NADP+ + 4alpha-carboxy-5alpha-cholesta-8,24-dien-3beta-ol -> CO2 + Reduced nicotinamide adenine dinucleotide phosphate + 5alpha-cholesta-8,24-dien-3-one in the cytoplasm. 3beta-hydroxysteroid-4alpha-carboxylate 3-dehydrogenase (decarboxylating) (EC 1.1.1.170), encoded by Naga_100046g20.
- H+ + Reduced nicotinamide adenine dinucleotide phosphate + 5alpha-cholesta-8,24-dien-3-one -> NADP+ + delta8,24-Cholestadien-3beta-ol in the cytoplasm. 3beta-hydroxysteroid 3-dehydrogenase (EC 1.1.1.270), no gene assigned.
- S-Adenosyl-L-methionine + delta8,24-Cholestadien-3beta-ol -> H+ + S-Adenosyl-L-homocysteine + 24-Methylene-5alpha-cholest-8-en-3beta-ol in the cytoplasm. sterol 24-c-methyltransferase (EC 2.1.1.41), encoded by Naga_100140g8 or Naga_100069g3.
- delta8,24-Cholestadien-3beta-ol -> 5alpha-Cholesta-7,24-dien-3beta-ol in the cytoplasm. cholestenol delta-isomerase (EC 5.3.3.5), encoded by Naga_100127g13.
- H+ + Reduced nicotinamide adenine dinucleotide phosphate + 5alpha-Cholesta-7,24-dien-3beta-ol -> NADP+ + Lathosterol in the cytoplasm. delta24-sterol reductase (EC 1.3.1.72), encoded by Naga_100012g52.
- H+ + Reduced nicotinamide adenine dinucleotide phosphate + Oxygen + Lathosterol -> 2 H2O + NADP+ + 7-Dehydrocholesterol in the cytoplasm. lathosterol,ferrocytochrome b5:oxygen oxidoreductase 5,6-dehydrogenating (EC 1.14.19.20), encoded by Naga_100017g62.
- H+ + Reduced nicotinamide adenine dinucleotide phosphate + 7-Dehydrocholesterol -> NADP+ + Cholesterol in the cytoplasm. 7-dehydrocholesterol reductase (EC 1.3.1.21), encoded by Naga_100023g24.
- H+ + Reduced nicotinamide adenine dinucleotide phosphate + Oxygen + 5alpha-Cholesta-7,24-dien-3beta-ol -> 2 H2O + NADP+ + Cholesta-5,7,24-triene-3beta-ol in the cytoplasm. Delta7-sterol-C5-desaturase (EC 1.14.19.20), encoded by Naga_100017g62.
- H+ + Reduced nicotinamide adenine dinucleotide phosphate + Cholesta-5,7,24-triene-3beta-ol -> NADP+ + Desmosterol in the cytoplasm. 7-dehydrocholesterol reductase (EC 1.3.1.21), encoded by Naga_100023g24.
- H+ + Reduced nicotinamide adenine dinucleotide phosphate + Desmosterol -> NADP+ + Cholesterol in the cytoplasm. delta24-sterol reductase (EC 1.3.1.72), encoded by Naga_100012g52.
- H+ + Reduced nicotinamide adenine dinucleotide phosphate + 4alpha-Methyl-5alpha-ergosta-8,14,24(28)-trien-3beta-ol <-> NADP+ + 4alpha-Methylfecosterol in the cytoplasm. DELTA14-sterol reductase (EC 1.3.1.70), encoded by Naga_100010g9 or Naga_100023g24.
- 4alpha-Methylfecosterol -> 24-Methylenelophenol in the cytoplasm. cholestenol delta-isomerase (EC 5.3.3.5), encoded by Naga_100127g13.
- H+ + Reduced nicotinamide adenine dinucleotide phosphate + Lanosterol -> NADP+ + 24,25-Dihydrolanosterol in the cytoplasm. delta24-sterol reductase (EC 1.3.1.72), encoded by Naga_100012g52.
- 2 H+ + 3 Reduced nicotinamide adenine dinucleotide phosphate + 3 Oxygen + 24,25-Dihydrolanosterol -> 4 H2O + 3 NADP+ + Formate + 4,4-dimethyl-5-alpha-cholesta-8,14-dien-3-beta-ol in the cytoplasm. sterol 14alpha-demethylase (EC 1.14.13.70), encoded by Naga_100403g3.
- H+ + Reduced nicotinamide adenine dinucleotide phosphate + 4,4-dimethyl-5-alpha-cholesta-8,14-dien-3-beta-ol -> NADP+ + 4,4-dimethyl-5alpha-cholesta-8-en-3-beta-ol in the cytoplasm. DELTA14-sterol reductase (EC 1.3.1.70), encoded by Naga_100010g9 or Naga_100023g24.
- 2 H+ + 3 Reduced nicotinamide adenine dinucleotide phosphate + 3 Oxygen + 4,4-dimethyl-5alpha-cholesta-8-en-3-beta-ol -> 4 H2O + 3 NADP+ + 4alpha-carboxy-4beta-methyl-5alpha-cholesta-8-en-3beta-ol in the cytoplasm. methylsterol monooxygenase (EC 1.14.13.72), encoded by Naga_100030g32.
- NADP+ + 4alpha-carboxy-4beta-methyl-5alpha-cholesta-8-en-3beta-ol -> CO2 + Reduced nicotinamide adenine dinucleotide phosphate + 4alpha-methyl-5alpha-cholesta-8-en-3-one in the cytoplasm. 3beta-hydroxysteroid-4alpha-carboxylate 3-dehydrogenase (decarboxylating) (EC 1.1.1.170), encoded by Naga_100046g20.
- H+ + Reduced nicotinamide adenine dinucleotide phosphate + 4alpha-methyl-5alpha-cholesta-8-en-3-one -> NADP+ + 4alpha-methyl-cholesta-8-enol in the cytoplasm. 3beta-hydroxysteroid 3-dehydrogenase (EC 1.1.1.270), no gene assigned.
- 2 H+ + 3 Reduced nicotinamide adenine dinucleotide phosphate + 3 Oxygen + 4alpha-methyl-cholesta-8-enol -> 4 H2O + 3 NADP+ + 4alpha-carboxy-5alpha-cholesta-8-en-3beta-ol in the cytoplasm. methylsterol monooxygenase (EC 1.14.13.72), encoded by Naga_100030g32.
- NADP+ + 4alpha-carboxy-5alpha-cholesta-8-en-3beta-ol -> CO2 + Reduced nicotinamide adenine dinucleotide phosphate + 5alpha-cholesta-8-en-3-one in the cytoplasm. 3beta-hydroxysteroid-4alpha-carboxylate 3-dehydrogenase (decarboxylating) (EC 1.1.1.170), encoded by Naga_100046g20.
- H+ + Reduced nicotinamide adenine dinucleotide phosphate + 5alpha-cholesta-8-en-3-one -> NADP+ + 5alpha-Cholest-8-en-3beta-ol in the cytoplasm. 3beta-hydroxysteroid 3-dehydrogenase (EC 1.1.1.270), no gene assigned.
- 5alpha-Cholest-8-en-3beta-ol -> Lathosterol in the cytoplasm. cholestenol delta-isomerase (EC 5.3.3.5), encoded by Naga_100127g13.
- 2 H+ + 3 Reduced nicotinamide adenine dinucleotide phosphate + 3 Oxygen + Obtusifoliol -> 4 H2O + 3 NADP+ + Formate + 4alpha-Methyl-5alpha-ergosta-8,14,24(28)-trien-3beta-ol in the cytoplasm. sterol 14alpha-demethylase (EC 1.14.13.70), encoded by Naga_100403g3.
- Reduced nicotinamide adenine dinucleotide phosphate + Oxygen + 4,4-dimethyl-14alpha-formyl-5alpha-cholesta-8-en-3beta-ol -> H2O + NADP+ + Formate + 4,4-dimethyl-5-alpha-cholesta-8,14-dien-3-beta-ol in the cytoplasm. cytochrome p450 51a1, encoded by Naga_100403g3.
- H+ + Reduced nicotinamide adenine dinucleotide phosphate + Oxygen + Lanosterol -> H2O + NADP+ + 14-hydroxylanosterol in the cytoplasm. cytochrome p450 51a1, encoded by Naga_100403g3.
- H+ + Reduced nicotinamide adenine dinucleotide phosphate + Oxygen + 14-hydroxylanosterol -> 2 H2O + NADP+ + 14-oxolanosterol in the cytoplasm. cytochrome p450 51a1, encoded by Naga_100403g3.
- Reduced nicotinamide adenine dinucleotide phosphate + Oxygen + 14-oxolanosterol -> H2O + NADP+ + Formate + 4,4-Dimethyl-5alpha-cholesta-8,14,24-trien-3beta-ol in the cytoplasm. cytochrome p450 51a1, encoded by Naga_100403g3.
- H+ + Reduced nicotinamide adenine dinucleotide phosphate + cycloeucalenone -> NADP+ + Cycloeucalenol in the cytoplasm. sterone reducatase (EC 1.1.1.-), no gene assigned.
- Cycloeucalenol <-> Obtusifoliol in the cytoplasm. cycloeucalenol cycloisomerase (EC 5.5.1.9), encoded by Naga_100586g3.
- H+ + Reduced nicotinamide adenine dinucleotide phosphate + Oxygen + 4,4-dimethyl-5alpha-cholesta-8-en-3-beta-ol -> H2O + NADP+ + 4alpha-hydroxymethyl-4beta-methyl-5alpha-cholesta-8-en-3beta-ol in the cytoplasm. C-4 methyl sterol oxidase (EC 1.14.13.72), encoded by Naga_100030g32.
- H+ + Reduced nicotinamide adenine dinucleotide phosphate + Oxygen + 4alpha-hydroxymethyl-4beta-methyl-5alpha-cholesta-8-en-3beta-ol -> 2 H2O + NADP+ + 4alpha-formyl-4beta-methyl-5alpha-cholesta-8-en-3beta-ol in the cytoplasm. C-4 methyl sterol oxidase (EC 1.14.13.72), encoded by Naga_100030g32.
- Reduced nicotinamide adenine dinucleotide phosphate + Oxygen + 4alpha-formyl-4beta-methyl-5alpha-cholesta-8-en-3beta-ol -> H2O + NADP+ + 4alpha-carboxy-4beta-methyl-5alpha-cholesta-8-en-3beta-ol in the cytoplasm. C-4 methyl sterol oxidase (EC 1.14.13.72), encoded by Naga_100030g32.
- H+ + Reduced nicotinamide adenine dinucleotide phosphate + Oxygen + 4alpha-methyl-cholesta-8-enol -> H2O + NADP+ + 4alpha-hydroxymethyl-5alpha-cholesta-8-en-3beta-ol in the cytoplasm. C-4 methyl sterol oxidase (EC 1.14.13.72), encoded by Naga_100030g32.
- H+ + Reduced nicotinamide adenine dinucleotide phosphate + Oxygen + 4alpha-hydroxymethyl-5alpha-cholesta-8-en-3beta-ol -> 2 H2O + NADP+ + 4alpha-formyl-5alpha-cholesta-8-en-3beta-ol in the cytoplasm. C-4 methyl sterol oxidase (EC 1.14.13.72), encoded by Naga_100030g32.
- Reduced nicotinamide adenine dinucleotide phosphate + Oxygen + 4alpha-formyl-5alpha-cholesta-8-en-3beta-ol -> H2O + NADP+ + 4alpha-carboxy-5alpha-cholesta-8-en-3beta-ol in the cytoplasm. 3beta-hydroxysteroid 3-dehydrogenase, encoded by Naga_100030g32.
- H+ + Reduced nicotinamide adenine dinucleotide phosphate + Oxygen + 4,4-Dimethyl-5alpha-cholesta-8,24-dien-3beta-ol -> H2O + NADP+ + 4alpha-hydroxymethyl-4beta-methyl-5alpha-cholesta-8,24-dien-3beta-ol in the cytoplasm. C-4 methyl sterol oxidase (EC 1.14.13.72), encoded by Naga_100030g32.
- H+ + Reduced nicotinamide adenine dinucleotide phosphate + Oxygen + 4alpha-methyl-zymosterol -> H2O + NADP+ + 4alpha-hydroxymethyl-5alpha-cholesta-8,24-dien-3beta-ol in the cytoplasm. C-4 methyl sterol oxidase (EC 1.14.13.72), encoded by Naga_100030g32.
- H+ + Reduced nicotinamide adenine dinucleotide phosphate + Oxygen + 4alpha-hydroxymethyl-5alpha-cholesta-8,24-dien-3beta-ol -> 2 H2O + NADP+ + 4alpha-formyl-5alpha-cholesta-8,24-dien-3beta-ol in the cytoplasm. C-4 methyl sterol oxidase (EC 1.14.13.72), encoded by Naga_100030g32.
- Reduced nicotinamide adenine dinucleotide phosphate + Oxygen + 4alpha-formyl-5alpha-cholesta-8,24-dien-3beta-ol -> H2O + NADP+ + 4alpha-carboxy-5alpha-cholesta-8,24-dien-3beta-ol in the cytoplasm. C-4 methyl sterol oxidase (EC 1.14.13.72), encoded by Naga_100030g32.
- (S)-2,3-Epoxysqualene <-> Cycloartenol in the cytoplasm. cycloartenol synthase (EC 5.4.99.8), encoded by Naga_100315g4 or Naga_101364g2.
- S-Adenosyl-L-methionine + Cycloartenol -> H+ + S-Adenosyl-L-homocysteine + 24-Methylenecycloartanol in the cytoplasm. sterol 24-c-methyltransferase (EC 2.1.1.41), encoded by Naga_100140g8 or Naga_100069g3.
- H+ + Reduced nicotinamide adenine dinucleotide + Oxygen + Ferricytochrome b5 + 24-Methylenecycloartanol -> H2O + NAD+ + Ferrocytochrome b5 + 4alpha-hydroxymethyl,4beta,14alpha-dimethyl-9beta,19-cyclo-5alpha-ergost-24(241)-en-3beta-ol in the cytoplasm. Methylsterol monooxygenase 1-1 (EC 1.14.13.-), encoded by Naga_100030g32.
- H+ + Reduced nicotinamide adenine dinucleotide + Oxygen + Ferricytochrome b5 + 4alpha-hydroxymethyl,4beta,14alpha-dimethyl-9beta,19-cyclo-5alpha-ergost-24(241)-en-3beta-ol -> 2 H2O + NAD+ + Ferrocytochrome b5 + 4alpha-formyl,4beta,14alpha-dimethyl-9beta,19-cyclo-5alpha-ergost-24(241)-en-3beta-ol in the cytoplasm. Methylsterol monooxygenase 1-1 (EC 1.14.13.-), no gene assigned.
- Reduced nicotinamide adenine dinucleotide + Oxygen + Ferricytochrome b5 + 4alpha-formyl,4beta,14alpha-dimethyl-9beta,19-cyclo-5alpha-ergost-24(241)-en-3beta-ol -> H2O + NAD+ + Ferrocytochrome b5 + 4alpha-carboxy-4beta,14alpha-dimethyl-9beta,19-cyclo-5alpha-ergost-24(241)-en-3beta-ol in the cytoplasm. Methylsterol monooxygenase 1-1 (EC 1.14.13.-), no gene assigned.
- NAD+ + 4alpha-carboxy-4beta,14alpha-dimethyl-9beta,19-cyclo-5alpha-ergost-24(241)-en-3beta-ol -> Reduced nicotinamide adenine dinucleotide + CO2 + cycloeucalenone in the cytoplasm. 3beta-hydroxysteroid-dehydrogenase/decarboxylase isoform 1 (EC 1.1.1.-), no gene assigned.
- H+ + Reduced nicotinamide adenine dinucleotide phosphate + Oxygen + 24,25-Dihydrolanosterol -> H2O + NADP+ + 4,4-dimethyl-14alpha-hydroxymethyl-5alpha-cholesta-8-en-3beta-ol in the chloroplast. cytochrome p450 51a1, encoded by Naga_100403g3.
- H+ + Reduced nicotinamide adenine dinucleotide phosphate + Oxygen + 4,4-dimethyl-14alpha-hydroxymethyl-5alpha-cholesta-8-en-3beta-ol -> 2 H2O + NADP+ + 4,4-dimethyl-14alpha-formyl-5alpha-cholesta-8-en-3beta-ol in the chloroplast. cytochrome p450 51a1, encoded by Naga_100403g3.